Cardiolipin Biosynthesis CL(18:4(6Z,9Z,12Z,15Z)/22:5(4Z,7Z,10Z,13Z,16Z)/16:0/16:1(9Z)) (SMP0220456)

Organism: Homo sapiens
Category: Metabolite Pathway / Metabolic

Description:
Cardiolipin (CL) is an important component of the inner mitochondrial membrane where it constitutes about 20% of the total lipid composition. It is essential for the optimal function of numerous enzymes that are involved in mitochondrial energy metabolism (Wikipedia). Cardiolipin biosynthesis occurs mainly in the mitochondria, but there also exists an alternative synthesis route for CDP-diacylglycerol that takes place in the endoplasmic reticulum. This second route may supplement this pathway. All membrane-localized enzymes are coloured dark green in the image. First, dihydroxyacetone phosphate (or glycerone phosphate) from glycolysis is used by the cytosolic enzyme glycerol-3-phosphate dehydrogenase [NAD(+)] to synthesize sn-glycerol 3-phosphate. Second, the mitochondrial outer membrane enzyme glycerol-3-phosphate acyltransferase esterifies an acyl-group to the sn-1 position of sn-glycerol 3-phosphate to form 1-acyl-sn-glycerol 3-phosphate (lysophosphatidic acid or LPA). Third, the enzyme 1-acyl-sn-glycerol-3-phosphate acyltransferase converts LPA into phosphatidic acid (PA or 1,2-diacyl-sn-glycerol 3-phosphate) by esterifying an acyl-group to the sn-2 position of the glycerol backbone. PA is then transferred to the inner mitochondrial membrane to continue cardiolipin synthesis. Fourth, magnesium-dependent phosphatidate cytidylyltransferase catalyzes the conversion of PA into CDP-diacylglycerol. Fifth, CDP-diacylglycerol--glycerol-3-phosphate 3-phosphatidyltransferase synthesizes phosphatidylglycerophosphate (PGP). Sixth, phosphatidylglycerophosphatase and protein-tyrosine phosphatase dephosphorylates PGP to form phosphatidylglycerol (PG). Last, cardiolipin synthase catalyzes the synthesis of cardiolipin by transferring a phosphatidyl group from a second CDP-diacylglycerol to PG. It requires a divalent metal cation cofactor.

Proteins:
Glycerol-3-phosphate dehydrogenase [NAD(+)], cytoplasmic (GPD1, P21695); 1-Acyl-sn-glycerol-3-phosphate acyltransferase epsilon (AGPAT5, Q9NUQ2); Phosphatidate cytidylyltransferase 2 (CDS2, O95674); CDP-diacylglycerol--glycerol-3-phosphate 3-phosphatidyltransferase, mitochondrial (PGS1, Q32NB8); Phosphatidylglycerophosphatase and protein-tyrosine phosphatase 1 (PTPMT1, Q8WUK0); Cardiolipin synthase (CRLS1, Q9UJA2); Glycerol-3-phosphate acyltransferase

Genes in the diagram:
GPAM

Metabolites:
CDP-DG(16:0/16:1(9Z)); Coenzyme A; Cytidine monophosphate; Cytidine triphosphate; Dihydroxyacetone phosphate; Glycerol 3-phosphate; Hydrogen Ion; LysoPA(18:4(6Z,9Z,12Z,15Z)/0:0); NAD; NADH; Osbondoyl-CoA; PA(18:4(6Z,9Z,12Z,15Z)/22:5(4Z,7Z,10Z,13Z,16Z)); PG(16:0/16:0); Phosphate; Pyrophosphate; Stearidonoyl-CoA; Water

Reactions among these elements:
1. Dihydroxyacetone phosphate + NADH => Glycerol 3-phosphate + NAD; catalyst: Glycerol-3-phosphate dehydrogenase [NAD(+)], cytoplasmic (GPD1)
2. Stearidonoyl-CoA + Glycerol 3-phosphate => Coenzyme A + LysoPA(18:4(6Z,9Z,12Z,15Z)/0:0); catalyst: Glycerol-3-phosphate acyltransferase (GPAM)
3. LysoPA(18:4(6Z,9Z,12Z,15Z)/0:0) + Osbondoyl-CoA => Coenzyme A + PA(18:4(6Z,9Z,12Z,15Z)/22:5(4Z,7Z,10Z,13Z,16Z)); catalyst: 1-Acyl-sn-glycerol-3-phosphate acyltransferase epsilon

References:
PMID 16678169, PMID 21173190, PMID 22409430, PMID 18238778, PMID 24549054, PMID 7772607, PMID 14702039, PMID 17974005